De Novo Triacylglycerol Biosynthesis TG(10:0/i-13:0/i-22:0) (SMP0032118, PW033017)

Organism: Homo sapiens
Category: Metabolic

Description:
A triglyceride (TG, triacylglycerol, TAG, or triacylglyceride) is an ester derived from glycerol and three fatty acids. Triglycerides are the main constituents of body fat in humans and other animals, as well as vegetable fat. They are also present in the blood to enable the bidirectional transference of adipose fat and blood glucose from the liver, and are a major component of human skin oils. (Wikipedia) De novo biosynthesis of triglycerides is also known as the phosphatidic acid pathway, and it is mainly associated with the liver and adipose tissue. All membrane-localized enzymes are coloured dark green in the image. First, dihydroxyacetone phosphate (or glycerone phosphate) from glycolysis is used by the cytosolic enzyme glycerol-3-phosphate dehydrogenase [NAD(+)] to synthesize sn-glycerol 3-phosphate. Second, the mitochondrial outer membrane enzyme glycerol-3-phosphate acyltransferase esterifies an acyl-group to the sn-1 position of sn-glycerol 3-phosphate to form 1-acyl-sn-glycerol 3-phosphate (lysophosphatidic acid or LPA). The next three steps are localized to the endoplasmic reticulum membrane. The enzyme 1-acyl-sn-glycerol-3-phosphate acyltransferase converts LPA into phosphatidic acid (1,2-diacyl-sn-glycerol 3-phosphate) by esterifying an acyl-group to the sn-2 position of the glycerol backbone. Next, magnesium-dependent phosphatidate phosphatase catalyzes the conversion of phosphatidic acid into diacylglycerol. Last, the enzyme diacylglycerol O-acyltransferase synthesizes triacylglycerol from diacylglycerol and a fatty acyl-CoA.

Reactions and transport:
1. NADH + Dihydroxyacetone phosphate + Hydrogen Ion => NAD + Glycerol 3-phosphate; catalyst: Glycerol-3-phosphate dehydrogenase [NAD(+)], cytoplasmic (GPD1)
2. Decanoyl-CoA + Glycerol 3-phosphate => Coenzyme A + LPA(10:0/0:0); catalyst: Glycerol-3-phosphate acyltransferase 1, mitochondrial (GPAM)
3. LPA(10:0/0:0) + Isotridecanoyl-CoA => Coenzyme A + PA(10:0/i-13:0); catalyst: 1-acyl-sn-glycerol-3-phosphate acyltransferase alpha (AGPAT1)
4. Water + PA(10:0/i-13:0) => DG(10:0/i-13:0/0:0) + Phosphate; catalyst: Phosphatidate phosphatase LPIN1 (LPIN1)
5. DG(10:0/i-13:0/0:0) + Isodocosanoyl-CoA => Coenzyme A + TG(10:0/i-13:0/i-22:0); catalyst: Diacylglycerol O-acyltransferase 1 (DGAT1)

Linked pathways:
Glycolysis via Dihydroxyacetone phosphate

Proteins:
Glycerol-3-phosphate acyltransferase 1, mitochondrial (GPAM, Q9HCL2); Glycerol-3-phosphate dehydrogenase [NAD(+)], cytoplasmic (GPD1, P21695); 1-acyl-sn-glycerol-3-phosphate acyltransferase alpha (AGPAT1, Q99943); Diacylglycerol O-acyltransferase 1 (DGAT1, O75907); Phosphatidate phosphatase LPIN1 (LPIN1, Q14693)

Metabolites:
Coenzyme A; DG(10:0/i-13:0/0:0); Decanoyl-CoA; Dihydroxyacetone phosphate; Glycerol 3-phosphate; Hydrogen Ion; Isodocosanoyl-CoA; Isotridecanoyl-CoA; LPA(10:0/0:0); NAD; NADH; PA(10:0/i-13:0); Phosphate; TG(10:0/i-13:0/i-22:0); Water

References:
PMID 18238778, PMID 21873652, PMID 16214399, PMID 8944226, PMID 24549054, PMID 7772607, PMID 14702039, PMID 17974005